One subsystem of Lactobacillus plantarum strain P31 (Tjmoutinho/Lactobacillus), a genome-scale metabolic model of Lactiplantibacillus plantarum: 11 reactions and 8 genes.
The model file names no subsystems; reactions are grouped by the subsystem or pathway that their identifiers have in BiGG, VMH, KEGG or MetaCyc, so a group may be only a fragment of its pathway.

reaction | equation | compartment | EC | gene rule | PMID
ATP:pantothenate 4'-phosphotransferase | ATP + PAN ⇌ ADP + H+ + 4-phosphopantothenate | cytosol | 2.7.1.33 | 1590_._328_._peg_._2311 or 1590_._328_._peg_._2311 | -
(R)-4'-Phosphopantothenate:L-cysteine ligase | CTP + L-Cysteine + 4-phosphopantothenate → PPi + CMP + 2 H+ + (R)-4'-Phosphopantothenoyl-L-cysteine | cytosol | 6.3.2.5 | 1590_._328_._peg_._601 | -
ATP:pantothenate 4'-phosphotransferase | ATP + N-Pantothenoylcysteine ⇌ ADP + H+ + (R)-4'-Phosphopantothenoyl-L-cysteine | cytosol | 2.7.1.33 | 1590_._328_._peg_._2311 | -
N-[(R)-4'-Phosphopantothenoyl]-L-cysteine carboxy-lyase | H+ + (R)-4'-Phosphopantothenoyl-L-cysteine → CO2 + Phosphopantetheine | cytosol | 4.1.1.36 | 1590_._328_._peg_._601 and 1590_._328_._peg_._601 | -
ATP:pantetheine-4'-phosphate adenylyltransferase | ATP + Phosphopantetheine ⇌ PPi + Dephospho-CoA | cytosol | 2.7.7.3 | 1590_._328_._peg_._1030 | -
ATP:dephospho-CoA 3'-phosphotransferase | ATP + Dephospho-CoA → ADP + CoA + H+ | cytosol | 2.7.1.24 | 1590_._328_._peg_._509 | -
ATP:pantothenate 4'-phosphotransferase | ATP + Pantetheine ⇌ ADP + H+ + Phosphopantetheine | cytosol | 2.7.1.33, 2.7.1.34 | 1590_._328_._peg_._2311 | -
(R)-4'-Phosphopantothenate:L-cysteine ligase | ATP + L-Cysteine + 4-phosphopantothenate → PPi + AMP + 2 H+ + (R)-4'-Phosphopantothenoyl-L-cysteine | cytosol | 6.3.2.5, 6.3.2.51 | 1590_._328_._peg_._601 | -
(R)-Pantoate:NADP+ 2-oxidoreductase | NADP + Pantoate ⇌ NADPH + H+ + 2-Dehydropantoate | cytosol | 1.1.1.169 | (1590_._328_._peg_._2496 or 1590_._328_._peg_._2731 or 1590_._328_._peg_._2862) or (1590_._328_._peg_._2496 or 1590_._328_._peg_._2731 or 1590_._328_._peg_._2862) | -
5,10-Methylenetetrahydrofolate:3-methyl-2-oxobutanoate hydroxymethyltransferase | H2O + 3-Methyl-2-oxobutanoate + 5-10-Methylenetetrahydrofolate ⇌ Tetrahydrofolate + 2-Dehydropantoate | cytosol | 2.1.2.11 | 1590_._328_._peg_._3045 | -
CoA:apo-[acyl-carrier-protein] pantetheinephosphotransferase | CoA + apo-ACP → Adenosine 3-5-bisphosphate + ACP | cytosol | 2.7.8.-, 2.7.8.7 | - | -

Genes: 1590_._328_._peg_._601, 1590_._328_._peg_._509, 1590_._328_._peg_._1030, 1590_._328_._peg_._2311, 1590_._328_._peg_._2496, 1590_._328_._peg_._2731, 1590_._328_._peg_._2862, 1590_._328_._peg_._3045

Subsystem: Pantothenate and CoA biosynthesis